Phenylalanine, tyrosine and tryptophan biosynthesis in Escherichia coli O55:H7 str. CB9615
Subsystem of Escherichia_45 (cgj-tang/MAMBO_MCMC_run), a genome-scale metabolic model of Escherichia coli O55:H7 str. CB9615. It holds 19 reactions and 24 genes.
The model file names no subsystems; reactions are grouped by the subsystem or pathway that their identifiers have in BiGG, VMH, KEGG or MetaCyc, so a group may be only a fragment of its pathway.

- 2-Oxoglutarate + Pretyrosine <=> L-Glutamate + Prephenate in the cytosol_0. L-arogenate:2-oxoglutarate aminotransferase (EC 2.6.1.79), encoded by fig|701177.3.peg.3812.
- NAD + Prephenate => NADH + CO2 + p-hydroxyphenylpyruvate in the cytosol_0. Prephenate:NAD+ oxidoreductase(decarboxylating) (EC 1.3.1.12), encoded by fig|701177.3.peg.3204.
- NADP + Prephenate => NADPH + CO2 + p-hydroxyphenylpyruvate in the cytosol_0. Prephenate:NADP+ oxidoreductase(decarboxylating) (EC 1.3.1.13), encoded by fig|701177.3.peg.3204.
- H+ + Prephenate => H2O + CO2 + Phenylpyruvate in the cytosol_0. prephenate hydro lyase decarboxylating phenylpyruvate forming (EC 4.2.1.51, 4.2.1.91), encoded by fig|701177.3.peg.3203.
- Oxaloacetate + Pretyrosine <=> L-Aspartate + Prephenate in the cytosol_0. L arogenate 2 oxoglutarate aminotransferase (EC 2.6.1.57, 2.6.1.78), encoded by (fig|701177.3.peg.4879) or (fig|701177.3.peg.2196).
- ATP + Shikimate <=> ADP + H+ + 3-phosphoshikimate in the cytosol_0. ATP:shikimate 3-phosphotransferase (EC 2.7.1.71), encoded by (fig|701177.3.peg.4099) or (fig|701177.3.peg.486).
- Phosphoenolpyruvate + 3-phosphoshikimate <=> Phosphate + 5-O--1-Carboxyvinyl-3-phosphoshikimate in the cytosol_0. Phosphoenolpyruvate 3 phosphoshikimate 5 O 1 carboxyvinyl transferase (EC 2.5.1.19), encoded by fig|701177.3.peg.1126.
- 5-O--1-Carboxyvinyl-3-phosphoshikimate => Phosphate + Chorismate in the cytosol_0. 5 O 1 Carboxyvinyl 3 phosphoshikimate phosphate lyase chorismate forming (EC 4.2.3.5), encoded by fig|701177.3.peg.2899.
- L-Glutamine + Chorismate => Pyruvate + L-Glutamate + H+ + Anthranilate in the cytosol_0. Chorismate pyruvate-lyase (amino-accepting) (EC 4.1.3.27), encoded by ((fig|701177.3.peg.1593) and (fig|701177.3.peg.1594)) or (fig|701177.3.peg.432).
- Anthranilate + PRPP => PPi + H+ + N-5-phosphoribosyl-anthranilate in the cytosol_0. N 5 Phospho D ribosylanthranilate pyrophosphate phosphoribosyl transferase (EC 2.4.2.18), encoded by fig|701177.3.peg.1593.
- N-5-phosphoribosyl-anthranilate <=> 1-(2-carboxyphenylamino)-1-deoxyribulose 5-phosphate in the cytosol_0. N-(5-Phospho-beta-D-ribosyl)anthranilate ketol-isomerase (EC 5.3.1.24), encoded by (fig|701177.3.peg.1592) or (fig|701177.3.peg.255).
- H+ + 1-(2-carboxyphenylamino)-1-deoxyribulose 5-phosphate => H2O + CO2 + Indoleglycerol phosphate in the cytosol_0. 1 2 Carboxyphenylamino 1 deoxy D ribulose 5 phosphate carboxy lyasecyclizing (EC 4.1.1.48), encoded by fig|701177.3.peg.1592.
- Indoleglycerol phosphate <=> Glyceraldehyde3-phosphate + indol in the cytosol_0. 1S 2R 1 C indol 3 ylglycerol 3 phosphate D glyceraldehyde 3 phosphate lyase (EC 4.1.2.8, 4.2.1.20), encoded by ((fig|701177.3.peg.1590) and (fig|701177.3.peg.1591)) or (fig|701177.3.peg.470).
- L-Serine + indol => H2O + L-Tryptophan in the cytosol_0. L serine hydro lyase adding indole L tryptophan forming (EC 4.2.1.122, 4.2.1.20), encoded by ((fig|701177.3.peg.1590) and (fig|701177.3.peg.1591)) or (fig|701177.3.peg.470).
- NH3 + Chorismate => H2O + Pyruvate + H+ + Anthranilate in the cytosol_0. chorismate pyruvate lyase amino accepting anthranilate forming (EC 4.1.3.27), encoded by ((fig|701177.3.peg.1593) and (fig|701177.3.peg.1594)) or (fig|701177.3.peg.432).
- NADP + Shikimate <=> NADPH + H+ + 3-Dehydroshikimate in the cytosol_0. Shikimate NADP 3 oxidoreductase (EC 1.1.1.25, 1.1.1.282), encoded by (fig|701177.3.peg.4012) or (fig|701177.3.peg.2087).
- H2O + Phosphoenolpyruvate + D-Erythrose4-phosphate => Phosphate + DAHP in the cytosol_0. Phosphoenolpyruvate D erythrose 4 phosphate C 1 carboxyvinyltransferase phosphate hydrolysing 2 carboxy 2 oxoethyl forming (EC 2.5.1.54, 4.1.2.15), encoded by unknown genes and ((fig|701177.3.peg.909) or (fig|701177.3.peg.3205) or (fig|701177.3.peg.2101)).
- DAHP => Phosphate + 5-Dehydroquinate in the cytosol_0. 2 Dehydro 3 deoxy D arabino heptonate 7 phosphate phosphate lyase cyclyzing (EC 4.2.3.4), encoded by fig|701177.3.peg.4098.
- 5-Dehydroquinate => H2O + 3-Dehydroshikimate in the cytosol_0. 3-Dehydroquinate hydro-lyase (EC 4.2.1.10), encoded by fig|701177.3.peg.2088.

Genes: fig|701177.3.peg.1590, fig|701177.3.peg.1591, fig|701177.3.peg.470, fig|701177.3.peg.3812, fig|701177.3.peg.4099, fig|701177.3.peg.486, fig|701177.3.peg.3204, fig|701177.3.peg.4098, fig|701177.3.peg.1593, fig|701177.3.peg.1594, fig|701177.3.peg.432, fig|701177.3.peg.4012, fig|701177.3.peg.2087, fig|701177.3.peg.3203, fig|701177.3.peg.2899, fig|701177.3.peg.4879, fig|701177.3.peg.2196, fig|701177.3.peg.1592, fig|701177.3.peg.255, fig|701177.3.peg.1126, fig|701177.3.peg.2088, fig|701177.3.peg.909, fig|701177.3.peg.3205, fig|701177.3.peg.2101